Oxidative phosphorylation - Achromobacter sp. 77
KEGG pathway acho00190
Organism: Achromobacter sp. 77 (Prokaryotes > Bacteria > Betaproteobacteria > Achromobacter)
Derived from the reference map by orthology, which does not show that the pathway is active here.
Only part of this genome's gene assignments is listed here.
Class: Metabolism > Energy metabolism

## Reactions
  Succinate + Quinone => Fumarate + Hydroquinone. Quinone + Succinate <=> Hydroquinone + Fumarate (R02164, EC 1.3.5.1). Catalysed by succinate dehydrogenase flavoprotein subunit: H4P35_06365; succinate dehydrogenase iron-sulfur subunit: H4P35_06370; succinate dehydrogenase cytochrome b subunit: sdhC (H4P35_06355); succinate dehydrogenase membrane anchor subunit: sdhD (H4P35_06360); succinate dehydrogenase flavoprotein subunit: H4P35_21975; succinate dehydrogenase iron-sulfur subunit: H4P35_21960.
  Ubiquinone + NADH + H+ => Ubiquinol + NAD+. Ubiquinone + NADH + H+ + 4 H+ <=> Ubiquinol + NAD+ + 4 H+ (R11945, EC 7.1.1.2). Catalysed by NADH-quinone oxidoreductase subunit A: H4P35_05575; NADH-quinone oxidoreductase subunit B: H4P35_05580; NADH-quinone oxidoreductase subunit C: H4P35_05585; NADH-quinone oxidoreductase subunit D: H4P35_05590; NADH-quinone oxidoreductase subunit E: nuoE (H4P35_05595); NADH-quinone oxidoreductase subunit F: nuoF (H4P35_05600); NADH-quinone oxidoreductase subunit G: H4P35_05605; NADH-quinone oxidoreductase subunit H: nuoH (H4P35_05610); NADH-quinone oxidoreductase subunit I: nuoI (H4P35_05615); NADH-quinone oxidoreductase subunit J: H4P35_05620; NADH-quinone oxidoreductase subunit K: nuoK (H4P35_05625); NADH-quinone oxidoreductase subunit L: nuoL (H4P35_05630); NADH-quinone oxidoreductase subunit M: H4P35_05635; NADH-quinone oxidoreductase subunit N: nuoN (H4P35_05640).

## Other genes on the map
  ccoN (H4P35_16895): cytochrome-c oxidase, cbb3-type subunit I [K00404; EC 7.1.1.9]
  ccoO (H4P35_16890): cytochrome c oxidase cbb3-type subunit II [K00405]
  ccoP (H4P35_16880): cytochrome c oxidase cbb3-type subunit III [K00406]
  H4P35_16885: CcoQ/FixQ family Cbb3-type cytochrome c oxidase assembly chaperone [K00407]
  petA (H4P35_00780): ubiquinol-cytochrome c reductase iron-sulfur subunit [K00411; EC 7.1.1.8]
  H4P35_00775: cytochrome bc complex cytochrome b subunit [K00412]
  cydX (H4P35_25400): cytochrome bd-I oxidase subunit CydX [K00424; EC 7.1.1.7]
  H4P35_04390: cytochrome ubiquinol oxidase subunit I [K00425; EC 7.1.1.7]
  H4P35_23245: cytochrome ubiquinol oxidase subunit I [K00425; EC 7.1.1.7]
  H4P35_25410: cytochrome ubiquinol oxidase subunit I [K00425; EC 7.1.1.7]
  H4P35_04395: cytochrome d ubiquinol oxidase subunit II [K00426; EC 7.1.1.7]
  cydB (H4P35_23250): cytochrome d ubiquinol oxidase subunit II [K00426; EC 7.1.1.7]
  cydB (H4P35_25405): cytochrome d ubiquinol oxidase subunit II [K00426; EC 7.1.1.7]
  ppk1 (H4P35_19880): polyphosphate kinase 1 [K00937; EC 2.7.4.1]
  ppa (H4P35_07720): inorganic diphosphatase [K01507; EC 3.6.1.1]
  atpB (H4P35_01820): F-type H+-transporting ATPase subunit a [K02108]
  atpE (H4P35_01825): F-type H+-transporting ATPase subunit c [K02110]
  H4P35_01840: F0F1 ATP synthase subunit alpha [K02111; EC 7.1.2.2, 7.2.2.1]
  atpD (H4P35_01850): F0F1 ATP synthase subunit beta [K02112; EC 7.1.2.2, 7.2.2.1]
  H4P35_01835: F0F1 ATP synthase subunit delta [K02113]
  H4P35_01855: F0F1 ATP synthase subunit epsilon [K02114]
  atpG (H4P35_01845): F-type H+-transporting ATPase subunit gamma [K02115]
  H4P35_01025: protoheme IX farnesyltransferase [K02257; EC 2.5.1.141]
  H4P35_01020: COX15\/CtaA family protein [K02259; EC 1.17.99.9]
  ctaD (H4P35_00990): cytochrome c oxidase subunit I [K02274; EC 7.1.1.9]
  coxB (H4P35_00985): cytochrome c oxidase subunit II [K02275; EC 7.1.1.9]
  H4P35_14220: c-type cytochrome [K02275; EC 7.1.1.9]
  H4P35_01000: cytochrome c oxidase subunit 3 [K02276; EC 7.1.1.9]
  cyoA (H4P35_21085): ubiquinol oxidase subunit II [K02297; EC 7.1.1.3]
  cyoA (H4P35_21475): ubiquinol oxidase subunit II [K02297; EC 7.1.1.3]
  cyoB (H4P35_21090): cytochrome o ubiquinol oxidase subunit I [K02298; EC 7.1.1.3]
  cyoB (H4P35_21480): cytochrome o ubiquinol oxidase subunit I [K02298; EC 7.1.1.3]
  cyoC (H4P35_21095): cytochrome o ubiquinol oxidase subunit III [K02299]
  cyoC (H4P35_21485): cytochrome o ubiquinol oxidase subunit III [K02299]
  cyoD (H4P35_21100): cytochrome o ubiquinol oxidase subunit IV [K02300]
  cyoD (H4P35_21490): cytochrome o ubiquinol oxidase subunit IV [K02300]
  H4P35_22655: NAD(P)\/FAD-dependent oxidoreductase [K03885; EC 1.6.5.9]
  H4P35_14225: cbb3-type cytochrome c oxidase subunit I [K15408; EC 7.1.1.9]
  ppk2 (H4P35_13530): polyphosphate kinase 2 [K22468; EC 2.7.4.34]
  ppk2 (H4P35_16715): polyphosphate kinase 2 [K22468; EC 2.7.4.34]

## Modules complete in this genome
  Cytochrome c oxidase, cbb3-type (M00156)
  Cytochrome bd ubiquinol oxidase (M00153)
  NADH:quinone oxidoreductase, prokaryotes (M00144)
  Succinate dehydrogenase, prokaryotes (M00149)
  Cytochrome bc1 complex respiratory unit (M00151)
  Cytochrome c oxidase, prokaryotes (M00155)
  Cytochrome o ubiquinol oxidase (M00417)
  F-type ATPase, prokaryotes and chloroplasts (M00157)
